One subsystem of ecModel_batch (SysBioChalmers/EnzymeConstrained_humanModels), a genome-scale metabolic model of Homo sapiens: 21240 reactions and 2308 genes (part 73 of 103).
The model file names no subsystems; reactions are grouped by the subsystem or pathway that their identifiers have in BiGG, VMH, KEGG or MetaCyc, so a group may be only a fragment of its pathway.

reaction | equation | compartment | EC | gene rule | PMID
Fatty Acid Beta Oxidation (C16:3->C14:3), Mitochondrial (No2) | 2.38368e-06 prot_P40939 [extracellular] + pmet_FAOXC163C143m [mitochondria] => acetyl-CoA [mitochondria] + FADH2 [mitochondria] + H+ [mitochondria] + NADH [mitochondria] + 5,8,11-Tetradecatrienoyl Coenzyme A [mitochondria] | several | - | HADHA | -
Fatty Acid Beta Oxidation (C16:3->C14:3), Mitochondrial (No3) | 1.87688e-05 prot_P55084 [extracellular] + pmet_FAOXC163C143m [mitochondria] => acetyl-CoA [mitochondria] + FADH2 [mitochondria] + H+ [mitochondria] + NADH [mitochondria] + 5,8,11-Tetradecatrienoyl Coenzyme A [mitochondria] | several | - | HADHB | -
Fatty Acid Beta Oxidation (C16:3->C14:2), Mitochondrial (No1) | 2.38368e-06 prot_P40939 [extracellular] + pmet_FAOXC163GC142m [mitochondria] => acetyl-CoA [mitochondria] + H+ [mitochondria] + NADH [mitochondria] + 5,8-Tetradecadienoyl Coenzyme A [mitochondria] | several | - | HADHA | -
Fatty Acid Beta Oxidation (C16:3->C14:2), Mitochondrial (No2) | 1.87688e-05 prot_P55084 [extracellular] + pmet_FAOXC163GC142m [mitochondria] => acetyl-CoA [mitochondria] + H+ [mitochondria] + NADH [mitochondria] + 5,8-Tetradecadienoyl Coenzyme A [mitochondria] | several | - | HADHB | -
Isomerization (C16:3), Peroxisomal (No1) | 1.52877e-07 prot_Q08426 [extracellular] + pmet_FAOXC163x [peroxisome] => 2,7,10-Hexadecatrienoyl Coenzyme A [peroxisome] | several | - | EHHADH | -
Isomerization (C16:3), Peroxisomal (No2) | 1.0175e-05 prot_O75521 [extracellular] + pmet_FAOXC163x [peroxisome] => 2,7,10-Hexadecatrienoyl Coenzyme A [peroxisome] | several | - | ECI2 | -
Fatty Acid Beta Oxidation (C16:4->C14:3), Mitochondrial (No1) | 2.38368e-06 prot_P40939 [extracellular] + pmet_FAOXC164C143m [mitochondria] => acetyl-CoA [mitochondria] + H+ [mitochondria] + NADH [mitochondria] + 5,8,11-Tetradecatrienoyl Coenzyme A [mitochondria] | several | - | HADHA | -
Fatty Acid Beta Oxidation (C16:4->C14:3), Mitochondrial (No2) | 1.87688e-05 prot_P55084 [extracellular] + pmet_FAOXC164C143m [mitochondria] => acetyl-CoA [mitochondria] + H+ [mitochondria] + NADH [mitochondria] + 5,8,11-Tetradecatrienoyl Coenzyme A [mitochondria] | several | - | HADHB | -
Fatty Acid Beta Oxidation (C16:4->C14:3), Peroxisomal (No1) | 1.87688e-05 prot_P09110 [extracellular] + pmet_FAOXC164C143x [peroxisome] => acetyl-CoA [peroxisome] + H+ [peroxisome] + NADH [peroxisome] + 5,8,11-Tetradecatrienoyl Coenzyme A [peroxisome] | several | - | ACAA1 | -
Fatty Acid Beta Oxidation (C16:4->C14:3), Peroxisomal (No2) | 1.52877e-07 prot_Q08426 [extracellular] + pmet_FAOXC164C143x [peroxisome] => acetyl-CoA [peroxisome] + H+ [peroxisome] + NADH [peroxisome] + 5,8,11-Tetradecatrienoyl Coenzyme A [peroxisome] | several | - | EHHADH | -
Fatty Acid Beta Oxidation (C16:4->C14:3), Peroxisomal (No3) | 1.41723e-06 prot_P51659 [extracellular] + pmet_FAOXC164C143x [peroxisome] => acetyl-CoA [peroxisome] + H+ [peroxisome] + NADH [peroxisome] + 5,8,11-Tetradecatrienoyl Coenzyme A [peroxisome] | several | - | HSD17B4 | -
Isomerization (C16:4), Peroxisomal (No1) | 1.52877e-07 prot_Q08426 [extracellular] + pmet_FAOXC164x [peroxisome] => 2,7,10,13-Hexadecatetraenoyl Coenzyme A [peroxisome] | several | - | EHHADH | -
Isomerization (C16:4), Peroxisomal (No2) | 1.0175e-05 prot_O75521 [extracellular] + pmet_FAOXC164x [peroxisome] => 2,7,10,13-Hexadecatetraenoyl Coenzyme A [peroxisome] | several | - | ECI2 | -
Fatty Acid Beta Oxidation (C16->C14), Mitochondrial (No1) | 0.000128008 prot_P49748 [extracellular] + pmet_FAOXC16C14m [mitochondria] => acetyl-CoA [mitochondria] + FADH2 [mitochondria] + H+ [mitochondria] + myristoyl-CoA [mitochondria] + NADH [mitochondria] | several | - | ACADVL | -
Fatty Acid Beta Oxidation (C16->C14), Mitochondrial (No2) | 2.38368e-06 prot_P40939 [extracellular] + pmet_FAOXC16C14m [mitochondria] => acetyl-CoA [mitochondria] + FADH2 [mitochondria] + H+ [mitochondria] + myristoyl-CoA [mitochondria] + NADH [mitochondria] | several | - | HADHA | -
Fatty Acid Beta Oxidation (C16->C14), Mitochondrial (No3) | 1.87688e-05 prot_P55084 [extracellular] + pmet_FAOXC16C14m [mitochondria] => acetyl-CoA [mitochondria] + FADH2 [mitochondria] + H+ [mitochondria] + myristoyl-CoA [mitochondria] + NADH [mitochondria] | several | - | HADHB | -
Fatty Acid Beta Oxidation (C16->C14), Peroxisomal (No1) | 1.87688e-05 prot_P09110 [extracellular] + pmet_FAOXC16C14x [peroxisome] => acetyl-CoA [peroxisome] + H+ [peroxisome] + H2O2 [peroxisome] + myristoyl-CoA [peroxisome] + NADH [peroxisome] | several | - | ACAA1 | -
Fatty Acid Beta Oxidation (C16->C14), Peroxisomal (No2) | 1.52877e-07 prot_Q08426 [extracellular] + pmet_FAOXC16C14x [peroxisome] => acetyl-CoA [peroxisome] + H+ [peroxisome] + H2O2 [peroxisome] + myristoyl-CoA [peroxisome] + NADH [peroxisome] | several | - | EHHADH | -
Fatty Acid Beta Oxidation (C16->C14), Peroxisomal (No3) | 1.41723e-06 prot_P51659 [extracellular] + pmet_FAOXC16C14x [peroxisome] => acetyl-CoA [peroxisome] + H+ [peroxisome] + H2O2 [peroxisome] + myristoyl-CoA [peroxisome] + NADH [peroxisome] | several | - | HSD17B4 | -
Fatty Acid Beta Oxidation (C16->C14), Peroxisomal (No4) | 3.56125e-06 prot_Q15067 [extracellular] + pmet_FAOXC16C14x [peroxisome] => acetyl-CoA [peroxisome] + H+ [peroxisome] + H2O2 [peroxisome] + myristoyl-CoA [peroxisome] + NADH [peroxisome] | several | - | ACOX1 | -
Fatty Acid Beta Oxidation (C16->C16Oh), Mitochondrial (No1) | 0.000128008 prot_P49748 [extracellular] + pmet_FAOXC16C16OHm [mitochondria] => FADH2 [mitochondria] + 3-Hydroxyhexadecanoyl Coenzyme A [mitochondria] | several | - | ACADVL | -
Fatty Acid Beta Oxidation (C16->C16Oh), Mitochondrial (No2) | 2.38368e-06 prot_P40939 [extracellular] + pmet_FAOXC16C16OHm [mitochondria] => FADH2 [mitochondria] + 3-Hydroxyhexadecanoyl Coenzyme A [mitochondria] | several | - | HADHA | -
Fatty Acid Beta Oxidation (C16Dc->C14Dc), Peroxisomal (No1) | 1.87688e-05 prot_P09110 [extracellular] + pmet_FAOXC16DCC14DCx [peroxisome] => acetyl-CoA [peroxisome] + H+ [peroxisome] + H2O2 [peroxisome] + NADH [peroxisome] + Tetradecanedioyl Coenzyme A [peroxisome] | several | - | ACAA1 | -
Fatty Acid Beta Oxidation (C16Dc->C14Dc), Peroxisomal (No2) | 1.52877e-07 prot_Q08426 [extracellular] + pmet_FAOXC16DCC14DCx [peroxisome] => acetyl-CoA [peroxisome] + H+ [peroxisome] + H2O2 [peroxisome] + NADH [peroxisome] + Tetradecanedioyl Coenzyme A [peroxisome] | several | - | EHHADH | -
Fatty Acid Beta Oxidation (C16Dc->C14Dc), Peroxisomal (No3) | 1.41723e-06 prot_P51659 [extracellular] + pmet_FAOXC16DCC14DCx [peroxisome] => acetyl-CoA [peroxisome] + H+ [peroxisome] + H2O2 [peroxisome] + NADH [peroxisome] + Tetradecanedioyl Coenzyme A [peroxisome] | several | - | HSD17B4 | -
Fatty Acid Beta Oxidation (C16Dc->C14Dc), Peroxisomal (No4) | 12.8601 prot_Q15067 [extracellular] + pmet_FAOXC16DCC14DCx [peroxisome] => acetyl-CoA [peroxisome] + H+ [peroxisome] + H2O2 [peroxisome] + NADH [peroxisome] + Tetradecanedioyl Coenzyme A [peroxisome] | several | - | ACOX1 | -
Fatty Acid Omega Oxidation (C16->W-Ohc16), Endoplasmatic Reticulum (No1) | 0.000606502 prot_P78329 [extracellular] + pmet_FAOXC16OHC16r [endoplasmic reticulum] => H2O [endoplasmic reticulum] + NADP+ [endoplasmic reticulum] + 16-hydroxyhexadecanoic acid [endoplasmic reticulum] | several | - | CYP4F2 | -
Fatty Acid Omega Oxidation (C16->W-Ohc16), Endoplasmatic Reticulum (No2) | 9.10747e-06 prot_Q08477 [extracellular] + pmet_FAOXC16OHC16r [endoplasmic reticulum] => H2O [endoplasmic reticulum] + NADP+ [endoplasmic reticulum] + 16-hydroxyhexadecanoic acid [endoplasmic reticulum] | several | - | CYP4F3 | -
Fatty Acid Beta Oxidation (C17->C15), Mitochondrial (No1) | 6.82501e-06 prot_P49748 [extracellular] + pmet_FAOXC17C15m [mitochondria] => acetyl-CoA [mitochondria] + FADH2 [mitochondria] + H+ [mitochondria] + NADH [mitochondria] + pentadecanoyl-CoA [mitochondria] | several | - | ACADVL | -
Fatty Acid Beta Oxidation (C17->C15), Mitochondrial (No2) | 2.38368e-06 prot_P40939 [extracellular] + pmet_FAOXC17C15m [mitochondria] => acetyl-CoA [mitochondria] + FADH2 [mitochondria] + H+ [mitochondria] + NADH [mitochondria] + pentadecanoyl-CoA [mitochondria] | several | - | HADHA | -
Fatty Acid Beta Oxidation (C17->C15), Mitochondrial (No3) | 1.87688e-05 prot_P55084 [extracellular] + pmet_FAOXC17C15m [mitochondria] => acetyl-CoA [mitochondria] + FADH2 [mitochondria] + H+ [mitochondria] + NADH [mitochondria] + pentadecanoyl-CoA [mitochondria] | several | - | HADHB | -
Fatty Acid Beta Oxidation (C18:1->C16:1), Mitochondrial (No1) | 6.82501e-06 prot_P49748 [extracellular] + pmet_FAOXC181C161m [mitochondria] => acetyl-CoA [mitochondria] + FADH2 [mitochondria] + H+ [mitochondria] + NADH [mitochondria] + palmitoleoyl-CoA [mitochondria] | several | - | ACADVL | -
Fatty Acid Beta Oxidation (C18:1->C16:1), Mitochondrial (No2) | 2.38368e-06 prot_P40939 [extracellular] + pmet_FAOXC181C161m [mitochondria] => acetyl-CoA [mitochondria] + FADH2 [mitochondria] + H+ [mitochondria] + NADH [mitochondria] + palmitoleoyl-CoA [mitochondria] | several | - | HADHA | -
Fatty Acid Beta Oxidation (C18:1->C16:1), Mitochondrial (No3) | 1.87688e-05 prot_P55084 [extracellular] + pmet_FAOXC181C161m [mitochondria] => acetyl-CoA [mitochondria] + FADH2 [mitochondria] + H+ [mitochondria] + NADH [mitochondria] + palmitoleoyl-CoA [mitochondria] | several | - | HADHB | -
Fatty Acid Beta Xoidation (C18:1->C16:1), Peroxisomal (No1) | 1.87688e-05 prot_P09110 [extracellular] + pmet_FAOXC181C161x [peroxisome] => acetyl-CoA [peroxisome] + H+ [peroxisome] + H2O2 [peroxisome] + NADH [peroxisome] + 7-Hexadecenoyl Coenzyme A [peroxisome] | several | - | ACAA1 | -
Fatty Acid Beta Xoidation (C18:1->C16:1), Peroxisomal (No2) | 1.52877e-07 prot_Q08426 [extracellular] + pmet_FAOXC181C161x [peroxisome] => acetyl-CoA [peroxisome] + H+ [peroxisome] + H2O2 [peroxisome] + NADH [peroxisome] + 7-Hexadecenoyl Coenzyme A [peroxisome] | several | - | EHHADH | -
Fatty Acid Beta Xoidation (C18:1->C16:1), Peroxisomal (No3) | 1.41723e-06 prot_P51659 [extracellular] + pmet_FAOXC181C161x [peroxisome] => acetyl-CoA [peroxisome] + H+ [peroxisome] + H2O2 [peroxisome] + NADH [peroxisome] + 7-Hexadecenoyl Coenzyme A [peroxisome] | several | - | HSD17B4 | -
Fatty Acid Beta Xoidation (C18:1->C16:1), Peroxisomal (No4) | 12.8601 prot_Q15067 [extracellular] + pmet_FAOXC181C161x [peroxisome] => acetyl-CoA [peroxisome] + H+ [peroxisome] + H2O2 [peroxisome] + NADH [peroxisome] + 7-Hexadecenoyl Coenzyme A [peroxisome] | several | - | ACOX1 | -
Fatty Acid Beta Oxidation (C18:1->C18:1Oh), Mitochondrial (No1) | 6.82501e-06 prot_P49748 [extracellular] + pmet_FAOXC181C181OHm [mitochondria] => FADH2 [mitochondria] + 3-Hydroxyoctadecenoyl Coenzyme A [mitochondria] | several | - | ACADVL | -
Fatty Acid Beta Oxidation (C18:1->C18:1Oh), Mitochondrial (No2) | 2.38368e-06 prot_P40939 [extracellular] + pmet_FAOXC181C181OHm [mitochondria] => FADH2 [mitochondria] + 3-Hydroxyoctadecenoyl Coenzyme A [mitochondria] | several | - | HADHA | -
Fatty Acid Beta Oxidation (C18:2->C16:2), Mitochondrial (No1) | 6.82501e-06 prot_P49748 [extracellular] + pmet_FAOXC182C162m [mitochondria] => acetyl-CoA [mitochondria] + FADH2 [mitochondria] + H+ [mitochondria] + NADH [mitochondria] + 7,10-Hexadecadienoyl Coenzyme A [mitochondria] | several | - | ACADVL | -
Fatty Acid Beta Oxidation (C18:2->C16:2), Mitochondrial (No2) | 2.38368e-06 prot_P40939 [extracellular] + pmet_FAOXC182C162m [mitochondria] => acetyl-CoA [mitochondria] + FADH2 [mitochondria] + H+ [mitochondria] + NADH [mitochondria] + 7,10-Hexadecadienoyl Coenzyme A [mitochondria] | several | - | HADHA | -
Fatty Acid Beta Oxidation (C18:2->C16:2), Mitochondrial (No3) | 1.87688e-05 prot_P55084 [extracellular] + pmet_FAOXC182C162m [mitochondria] => acetyl-CoA [mitochondria] + FADH2 [mitochondria] + H+ [mitochondria] + NADH [mitochondria] + 7,10-Hexadecadienoyl Coenzyme A [mitochondria] | several | - | HADHB | -
Fatty Acid Beta Oxidation (C18:2->C18:2Oh), Mitochondrial (No1) | 6.82501e-06 prot_P49748 [extracellular] + pmet_FAOXC182C182OHm [mitochondria] => FADH2 [mitochondria] + 3-Hydroxyoctadecadienoyl Coenzyme A [mitochondria] | several | - | ACADVL | -
Fatty Acid Beta Oxidation (C18:2->C18:2Oh), Mitochondrial (No2) | 2.38368e-06 prot_P40939 [extracellular] + pmet_FAOXC182C182OHm [mitochondria] => FADH2 [mitochondria] + 3-Hydroxyoctadecadienoyl Coenzyme A [mitochondria] | several | - | HADHA | -
Fatty Acid Beta Oxidation (C18:3->C16:3), Mitochondrial (No1) | 6.82501e-06 prot_P49748 [extracellular] + pmet_FAOXC183C163Gm [mitochondria] => acetyl-CoA [mitochondria] + FADH2 [mitochondria] + H+ [mitochondria] + NADH [mitochondria] + 4,7,10-Hexadecatrienoyl Coenzyme A [mitochondria] | several | - | ACADVL | -
Fatty Acid Beta Oxidation (C18:3->C16:3), Mitochondrial (No2) | 2.38368e-06 prot_P40939 [extracellular] + pmet_FAOXC183C163Gm [mitochondria] => acetyl-CoA [mitochondria] + FADH2 [mitochondria] + H+ [mitochondria] + NADH [mitochondria] + 4,7,10-Hexadecatrienoyl Coenzyme A [mitochondria] | several | - | HADHA | -
Fatty Acid Beta Oxidation (C18:3->C16:3), Mitochondrial (No3) | 1.87688e-05 prot_P55084 [extracellular] + pmet_FAOXC183C163Gm [mitochondria] => acetyl-CoA [mitochondria] + FADH2 [mitochondria] + H+ [mitochondria] + NADH [mitochondria] + 4,7,10-Hexadecatrienoyl Coenzyme A [mitochondria] | several | - | HADHB | -
Fatty Acid Beta Oxidation (C18:3->C16:3), Mitochondrial (No1) | 6.82501e-06 prot_P49748 [extracellular] + pmet_FAOXC183C163m [mitochondria] => acetyl-CoA [mitochondria] + FADH2 [mitochondria] + H+ [mitochondria] + NADH [mitochondria] + 7,10,13-Hexadecatrienoyl Coenzyme A [mitochondria] | several | - | ACADVL | -
Fatty Acid Beta Oxidation (C18:3->C16:3), Mitochondrial (No2) | 2.38368e-06 prot_P40939 [extracellular] + pmet_FAOXC183C163m [mitochondria] => acetyl-CoA [mitochondria] + FADH2 [mitochondria] + H+ [mitochondria] + NADH [mitochondria] + 7,10,13-Hexadecatrienoyl Coenzyme A [mitochondria] | several | - | HADHA | -
Fatty Acid Beta Oxidation (C18:3->C16:3), Mitochondrial (No3) | 1.87688e-05 prot_P55084 [extracellular] + pmet_FAOXC183C163m [mitochondria] => acetyl-CoA [mitochondria] + FADH2 [mitochondria] + H+ [mitochondria] + NADH [mitochondria] + 7,10,13-Hexadecatrienoyl Coenzyme A [mitochondria] | several | - | HADHB | -
Fatty Acid Beta Oxidation (C18:4->C16:3), Mitochondrial (No1) | 2.38368e-06 prot_P40939 [extracellular] + pmet_FAOXC184C163m [mitochondria] => acetyl-CoA [mitochondria] + H+ [mitochondria] + NADH [mitochondria] + 4,7,10-Hexadecatrienoyl Coenzyme A [mitochondria] | several | - | HADHA | -
Fatty Acid Beta Oxidation (C18:4->C16:3), Mitochondrial (No2) | 1.87688e-05 prot_P55084 [extracellular] + pmet_FAOXC184C163m [mitochondria] => acetyl-CoA [mitochondria] + H+ [mitochondria] + NADH [mitochondria] + 4,7,10-Hexadecatrienoyl Coenzyme A [mitochondria] | several | - | HADHB | -
Fatty Acid Beta Oxidation (C18:4->C16:3), Peroxisomal (No1) | 1.87688e-05 prot_P09110 [extracellular] + pmet_FAOXC184C163x [peroxisome] => acetyl-CoA [peroxisome] + H+ [peroxisome] + NADH [peroxisome] + 4,7,10-Hexadecatrienoyl Coenzyme A [peroxisome] | several | - | ACAA1 | -
Fatty Acid Beta Oxidation (C18:4->C16:3), Peroxisomal (No2) | 1.52877e-07 prot_Q08426 [extracellular] + pmet_FAOXC184C163x [peroxisome] => acetyl-CoA [peroxisome] + H+ [peroxisome] + NADH [peroxisome] + 4,7,10-Hexadecatrienoyl Coenzyme A [peroxisome] | several | - | EHHADH | -
Fatty Acid Beta Oxidation (C18:4->C16:3), Peroxisomal (No3) | 1.41723e-06 prot_P51659 [extracellular] + pmet_FAOXC184C163x [peroxisome] => acetyl-CoA [peroxisome] + H+ [peroxisome] + NADH [peroxisome] + 4,7,10-Hexadecatrienoyl Coenzyme A [peroxisome] | several | - | HSD17B4 | -
Fatty Acid Beta Oxidation (C18:4->C16:4), Mitochondrial (No1) | 6.82501e-06 prot_P49748 [extracellular] + pmet_FAOXC184C164m [mitochondria] => acetyl-CoA [mitochondria] + FADH2 [mitochondria] + H+ [mitochondria] + NADH [mitochondria] + 4,7,10,13-Hexadecatetraenoyl Coenzyme A [mitochondria] | several | - | ACADVL | -
Fatty Acid Beta Oxidation (C18:4->C16:4), Mitochondrial (No2) | 2.38368e-06 prot_P40939 [extracellular] + pmet_FAOXC184C164m [mitochondria] => acetyl-CoA [mitochondria] + FADH2 [mitochondria] + H+ [mitochondria] + NADH [mitochondria] + 4,7,10,13-Hexadecatetraenoyl Coenzyme A [mitochondria] | several | - | HADHA | -
Fatty Acid Beta Oxidation (C18:4->C16:4), Mitochondrial (No3) | 1.87688e-05 prot_P55084 [extracellular] + pmet_FAOXC184C164m [mitochondria] => acetyl-CoA [mitochondria] + FADH2 [mitochondria] + H+ [mitochondria] + NADH [mitochondria] + 4,7,10,13-Hexadecatetraenoyl Coenzyme A [mitochondria] | several | - | HADHB | -
Fatty Acid Beta Oxidation (C18:4->C16:4), Peroxisomal (No1) | 1.87688e-05 prot_P09110 [extracellular] + pmet_FAOXC184C164x [peroxisome] => acetyl-CoA [peroxisome] + H+ [peroxisome] + H2O2 [peroxisome] + NADH [peroxisome] + 4,7,10,13-Hexadecatetraenoyl Coenzyme A [peroxisome] | several | - | ACAA1 | -
Fatty Acid Beta Oxidation (C18:4->C16:4), Peroxisomal (No2) | 1.52877e-07 prot_Q08426 [extracellular] + pmet_FAOXC184C164x [peroxisome] => acetyl-CoA [peroxisome] + H+ [peroxisome] + H2O2 [peroxisome] + NADH [peroxisome] + 4,7,10,13-Hexadecatetraenoyl Coenzyme A [peroxisome] | several | - | EHHADH | -
Fatty Acid Beta Oxidation (C18:4->C16:4), Peroxisomal (No3) | 1.41723e-06 prot_P51659 [extracellular] + pmet_FAOXC184C164x [peroxisome] => acetyl-CoA [peroxisome] + H+ [peroxisome] + H2O2 [peroxisome] + NADH [peroxisome] + 4,7,10,13-Hexadecatetraenoyl Coenzyme A [peroxisome] | several | - | HSD17B4 | -
Fatty Acid Beta Oxidation (C18:4->C16:4), Peroxisomal (No4) | 12.8601 prot_Q15067 [extracellular] + pmet_FAOXC184C164x [peroxisome] => acetyl-CoA [peroxisome] + H+ [peroxisome] + H2O2 [peroxisome] + NADH [peroxisome] + 4,7,10,13-Hexadecatetraenoyl Coenzyme A [peroxisome] | several | - | ACOX1 | -
Isomerization (C18:4), Peroxisomal (No1) | 1.52877e-07 prot_Q08426 [extracellular] + pmet_FAOXC184x [peroxisome] => 2,6,9,12-Octadecatetraenoyl Coenzyme A [peroxisome] | several | - | EHHADH | -
Isomerization (C18:4), Peroxisomal (No2) | 1.0175e-05 prot_O75521 [extracellular] + pmet_FAOXC184x [peroxisome] => 2,6,9,12-Octadecatetraenoyl Coenzyme A [peroxisome] | several | - | ECI2 | -
Fatty Acid Beta Oxidation (C18:5->C16:4), Mitochondrial (No1) | 6.82501e-06 prot_P49748 [extracellular] + pmet_FAOXC185C164m [mitochondria] => acetyl-CoA [mitochondria] + H+ [mitochondria] + NADH [mitochondria] + 4,7,10,13-Hexadecatetraenoyl Coenzyme A [mitochondria] | several | - | ACADVL | -
Fatty Acid Beta Oxidation (C18:5->C16:4), Mitochondrial (No2) | 2.38368e-06 prot_P40939 [extracellular] + pmet_FAOXC185C164m [mitochondria] => acetyl-CoA [mitochondria] + H+ [mitochondria] + NADH [mitochondria] + 4,7,10,13-Hexadecatetraenoyl Coenzyme A [mitochondria] | several | - | HADHA | -
Fatty Acid Beta Oxidation (C18:5->C16:4), Mitochondrial (No3) | 1.87688e-05 prot_P55084 [extracellular] + pmet_FAOXC185C164m [mitochondria] => acetyl-CoA [mitochondria] + H+ [mitochondria] + NADH [mitochondria] + 4,7,10,13-Hexadecatetraenoyl Coenzyme A [mitochondria] | several | - | HADHB | -
Fatty Acid Beta Oxidation (C18->C18Oh), Mitochondrial (No1) | 6.82501e-06 prot_P49748 [extracellular] + pmet_FAOXC18C18OHm [mitochondria] => FADH2 [mitochondria] + (S)-3-Hydroxyoctadecanoyl Coenzyme A [mitochondria] | several | - | ACADVL | -
Fatty Acid Beta Oxidation (C18->C18Oh), Mitochondrial (No2) | 2.38368e-06 prot_P40939 [extracellular] + pmet_FAOXC18C18OHm [mitochondria] => FADH2 [mitochondria] + (S)-3-Hydroxyoctadecanoyl Coenzyme A [mitochondria] | several | - | HADHA | -
Fatty Acid Beta Xoidation (C20:1->C18:1), Peroxisomal (No1) | 1.87688e-05 prot_P09110 [extracellular] + pmet_FAOXC201C181x [peroxisome] => acetyl-CoA [peroxisome] + H+ [peroxisome] + H2O2 [peroxisome] + NADH [peroxisome] + 9-Octadecenoyl Coenzyme A [peroxisome] | several | - | ACAA1 | -
Fatty Acid Beta Xoidation (C20:1->C18:1), Peroxisomal (No2) | 1.52877e-07 prot_Q08426 [extracellular] + pmet_FAOXC201C181x [peroxisome] => acetyl-CoA [peroxisome] + H+ [peroxisome] + H2O2 [peroxisome] + NADH [peroxisome] + 9-Octadecenoyl Coenzyme A [peroxisome] | several | - | EHHADH | -
Fatty Acid Beta Xoidation (C20:1->C18:1), Peroxisomal (No3) | 1.41723e-06 prot_P51659 [extracellular] + pmet_FAOXC201C181x [peroxisome] => acetyl-CoA [peroxisome] + H+ [peroxisome] + H2O2 [peroxisome] + NADH [peroxisome] + 9-Octadecenoyl Coenzyme A [peroxisome] | several | - | HSD17B4 | -
Fatty Acid Beta Xoidation (C20:1->C18:1), Peroxisomal (No4) | 12.8601 prot_Q15067 [extracellular] + pmet_FAOXC201C181x [peroxisome] => acetyl-CoA [peroxisome] + H+ [peroxisome] + H2O2 [peroxisome] + NADH [peroxisome] + 9-Octadecenoyl Coenzyme A [peroxisome] | several | - | ACOX1 | -
Fatty Acid Beta Oxidation (C20:4->C18:4), Mitochondrial (No1) | 6.82501e-06 prot_P49748 [extracellular] + pmet_FAOXC204C184m [mitochondria] => acetyl-CoA [mitochondria] + FADH2 [mitochondria] + H+ [mitochondria] + NADH [mitochondria] + 3,6,9,12-Octadecatetraenoyl Coenzyme A [mitochondria] | several | - | ACADVL | -
Fatty Acid Beta Oxidation (C20:4->C18:4), Mitochondrial (No2) | 2.38368e-06 prot_P40939 [extracellular] + pmet_FAOXC204C184m [mitochondria] => acetyl-CoA [mitochondria] + FADH2 [mitochondria] + H+ [mitochondria] + NADH [mitochondria] + 3,6,9,12-Octadecatetraenoyl Coenzyme A [mitochondria] | several | - | HADHA | -
Fatty Acid Beta Oxidation (C20:4->C18:4), Mitochondrial (No3) | 1.87688e-05 prot_P55084 [extracellular] + pmet_FAOXC204C184m [mitochondria] => acetyl-CoA [mitochondria] + FADH2 [mitochondria] + H+ [mitochondria] + NADH [mitochondria] + 3,6,9,12-Octadecatetraenoyl Coenzyme A [mitochondria] | several | - | HADHB | -
Fatty Acid Beta Oxidation (C20:5->C18:4), Peroxisomal (No1) | 1.87688e-05 prot_P09110 [extracellular] + pmet_FAOXC205C184x [peroxisome] => acetyl-CoA [peroxisome] + H+ [peroxisome] + NADH [peroxisome] + 3,6,9,12-Octadecatetraenoyl Coenzyme A [peroxisome] | several | - | ACAA1 | -
Fatty Acid Beta Oxidation (C20:5->C18:4), Peroxisomal (No2) | 1.52877e-07 prot_Q08426 [extracellular] + pmet_FAOXC205C184x [peroxisome] => acetyl-CoA [peroxisome] + H+ [peroxisome] + NADH [peroxisome] + 3,6,9,12-Octadecatetraenoyl Coenzyme A [peroxisome] | several | - | EHHADH | -
Fatty Acid Beta Oxidation (C20:5->C18:4), Peroxisomal (No3) | 1.41723e-06 prot_P51659 [extracellular] + pmet_FAOXC205C184x [peroxisome] => acetyl-CoA [peroxisome] + H+ [peroxisome] + NADH [peroxisome] + 3,6,9,12-Octadecatetraenoyl Coenzyme A [peroxisome] | several | - | HSD17B4 | -
Fatty Acid Beta Oxidation (C20:5->C18:5), Mitochondrial (No1) | 6.82501e-06 prot_P49748 [extracellular] + pmet_FAOXC205C185m [mitochondria] => acetyl-CoA [mitochondria] + FADH2 [mitochondria] + H+ [mitochondria] + NADH [mitochondria] + 3,6,9,12,15-Octadecapentenoyl Coenzyme A [mitochondria] | several | - | ACADVL | -
Fatty Acid Beta Oxidation (C20:5->C18:5), Mitochondrial (No2) | 2.38368e-06 prot_P40939 [extracellular] + pmet_FAOXC205C185m [mitochondria] => acetyl-CoA [mitochondria] + FADH2 [mitochondria] + H+ [mitochondria] + NADH [mitochondria] + 3,6,9,12,15-Octadecapentenoyl Coenzyme A [mitochondria] | several | - | HADHA | -
Fatty Acid Beta Oxidation (C20:5->C18:5), Mitochondrial (No3) | 1.87688e-05 prot_P55084 [extracellular] + pmet_FAOXC205C185m [mitochondria] => acetyl-CoA [mitochondria] + FADH2 [mitochondria] + H+ [mitochondria] + NADH [mitochondria] + 3,6,9,12,15-Octadecapentenoyl Coenzyme A [mitochondria] | several | - | HADHB | -
Fatty Acid Beta Oxidation (C22:1->C20:1), Peroxisomal (No1) | 1.87688e-05 prot_P09110 [extracellular] + pmet_FAOXC221C201x [peroxisome] => acetyl-CoA [peroxisome] + H+ [peroxisome] + H2O2 [peroxisome] + NADH [peroxisome] + 11-Eicosenoyl Coenzyme A [peroxisome] | several | - | ACAA1 | -
Fatty Acid Beta Oxidation (C22:1->C20:1), Peroxisomal (No2) | 1.52877e-07 prot_Q08426 [extracellular] + pmet_FAOXC221C201x [peroxisome] => acetyl-CoA [peroxisome] + H+ [peroxisome] + H2O2 [peroxisome] + NADH [peroxisome] + 11-Eicosenoyl Coenzyme A [peroxisome] | several | - | EHHADH | -
Fatty Acid Beta Oxidation (C22:1->C20:1), Peroxisomal (No3) | 1.41723e-06 prot_P51659 [extracellular] + pmet_FAOXC221C201x [peroxisome] => acetyl-CoA [peroxisome] + H+ [peroxisome] + H2O2 [peroxisome] + NADH [peroxisome] + 11-Eicosenoyl Coenzyme A [peroxisome] | several | - | HSD17B4 | -
Fatty Acid Beta Oxidation (C22:1->C20:1), Peroxisomal (No4) | 12.8601 prot_Q15067 [extracellular] + pmet_FAOXC221C201x [peroxisome] => acetyl-CoA [peroxisome] + H+ [peroxisome] + H2O2 [peroxisome] + NADH [peroxisome] + 11-Eicosenoyl Coenzyme A [peroxisome] | several | - | ACOX1 | -
Fatty Acid Beta Oxidation (C22:5->C20:4), Mitochondrial (No1) | 2.38368e-06 prot_P40939 [extracellular] + pmet_FAOXC225C204m [mitochondria] => acetyl-CoA [mitochondria] + H+ [mitochondria] + NADH [mitochondria] + 5,8,11,14-Eicosatetraenoyl Coenzyme A [mitochondria] | several | - | HADHA | -
Fatty Acid Beta Oxidation (C22:5->C20:4), Mitochondrial (No2) | 1.87688e-05 prot_P55084 [extracellular] + pmet_FAOXC225C204m [mitochondria] => acetyl-CoA [mitochondria] + H+ [mitochondria] + NADH [mitochondria] + 5,8,11,14-Eicosatetraenoyl Coenzyme A [mitochondria] | several | - | HADHB | -
Fatty Acid Beta Oxidation (C22:5->C20:4), Peroxisomal (No1) | 1.87688e-05 prot_P09110 [extracellular] + pmet_FAOXC225C204x [peroxisome] => acetyl-CoA [peroxisome] + H+ [peroxisome] + NADH [peroxisome] + 5,8,11,14-Eicosatetraenoyl Coenzyme A [peroxisome] | several | - | ACAA1 | -
Fatty Acid Beta Oxidation (C22:5->C20:4), Peroxisomal (No2) | 1.52877e-07 prot_Q08426 [extracellular] + pmet_FAOXC225C204x [peroxisome] => acetyl-CoA [peroxisome] + H+ [peroxisome] + NADH [peroxisome] + 5,8,11,14-Eicosatetraenoyl Coenzyme A [peroxisome] | several | - | EHHADH | -
Fatty Acid Beta Oxidation (C22:5->C20:4), Peroxisomal (No3) | 1.41723e-06 prot_P51659 [extracellular] + pmet_FAOXC225C204x [peroxisome] => acetyl-CoA [peroxisome] + H+ [peroxisome] + NADH [peroxisome] + 5,8,11,14-Eicosatetraenoyl Coenzyme A [peroxisome] | several | - | HSD17B4 | -
Isomerization (C22:5), Peroxisomal (No1) | 1.52877e-07 prot_Q08426 [extracellular] + pmet_FAOXC225x [peroxisome] => 2,7,10,13,16-Docosapentenoyl Coenzyme A [peroxisome] | several | - | EHHADH | -
Isomerization (C22:5), Peroxisomal (No2) | 1.0175e-05 prot_O75521 [extracellular] + pmet_FAOXC225x [peroxisome] => 2,7,10,13,16-Docosapentenoyl Coenzyme A [peroxisome] | several | - | ECI2 | -
Fatty Acid Beta Oxidation (C22:6->C20:5), Mitochondrial (No1) | 6.82501e-06 prot_P49748 [extracellular] + pmet_FAOXC226C205m [mitochondria] => acetyl-CoA [mitochondria] + H+ [mitochondria] + NADH [mitochondria] + 5,8,11,14,17-Eicosapentenoyl Coenzyme A [mitochondria] | several | - | ACADVL | -
Fatty Acid Beta Oxidation (C22:6->C20:5), Mitochondrial (No2) | 2.38368e-06 prot_P40939 [extracellular] + pmet_FAOXC226C205m [mitochondria] => acetyl-CoA [mitochondria] + H+ [mitochondria] + NADH [mitochondria] + 5,8,11,14,17-Eicosapentenoyl Coenzyme A [mitochondria] | several | - | HADHA | -
Fatty Acid Beta Oxidation (C22:6->C20:5), Mitochondrial (No3) | 1.87688e-05 prot_P55084 [extracellular] + pmet_FAOXC226C205m [mitochondria] => acetyl-CoA [mitochondria] + H+ [mitochondria] + NADH [mitochondria] + 5,8,11,14,17-Eicosapentenoyl Coenzyme A [mitochondria] | several | - | HADHB | -
Fatty Acid Beta Oxidation (C22->C20), Peroxisomal (No1) | 1.87688e-05 prot_P09110 [extracellular] + pmet_FAOXC22C20x [peroxisome] => acetyl-CoA [peroxisome] + eicosanoyl-CoA [peroxisome] + H+ [peroxisome] + H2O2 [peroxisome] + NADH [peroxisome] | several | - | ACAA1 | -
Fatty Acid Beta Oxidation (C22->C20), Peroxisomal (No2) | 1.52877e-07 prot_Q08426 [extracellular] + pmet_FAOXC22C20x [peroxisome] => acetyl-CoA [peroxisome] + eicosanoyl-CoA [peroxisome] + H+ [peroxisome] + H2O2 [peroxisome] + NADH [peroxisome] | several | - | EHHADH | -
Fatty Acid Beta Oxidation (C22->C20), Peroxisomal (No3) | 1.41723e-06 prot_P51659 [extracellular] + pmet_FAOXC22C20x [peroxisome] => acetyl-CoA [peroxisome] + eicosanoyl-CoA [peroxisome] + H+ [peroxisome] + H2O2 [peroxisome] + NADH [peroxisome] | several | - | HSD17B4 | -
Fatty Acid Beta Oxidation (C22->C20), Peroxisomal (No4) | 12.8601 prot_Q15067 [extracellular] + pmet_FAOXC22C20x [peroxisome] => acetyl-CoA [peroxisome] + eicosanoyl-CoA [peroxisome] + H+ [peroxisome] + H2O2 [peroxisome] + NADH [peroxisome] | several | - | ACOX1 | -
Fatty Acid Omega Oxidation by Hydroxylases (C22->C22Dc), Endoplasmatic Reticulum (No1) | 0.000606502 prot_P78329 [extracellular] + pmet_FAOXC22C22DCHYr [endoplasmic reticulum] => 4 H2O [endoplasmic reticulum] + 3 NADP+ [endoplasmic reticulum] + Docosanedioicacid [endoplasmic reticulum] | several | - | CYP4F2 | -
Fatty Acid Omega Oxidation by Hydroxylases (C22->C22Dc), Endoplasmatic Reticulum (No2) | 9.10747e-06 prot_Q08477 [extracellular] + pmet_FAOXC22C22DCHYr [endoplasmic reticulum] => 4 H2O [endoplasmic reticulum] + 3 NADP+ [endoplasmic reticulum] + Docosanedioicacid [endoplasmic reticulum] | several | - | CYP4F3 | -
Fatty Acid Omega Oxidation (C22->W-Ohc22), Endoplasmatic Reticulum (No1) | 0.000606502 prot_P78329 [extracellular] + pmet_FAOXC22OHC22r [endoplasmic reticulum] => H2O [endoplasmic reticulum] + NADP+ [endoplasmic reticulum] + W-Hydroxydocosanoicacid [endoplasmic reticulum] | several | - | CYP4F2 | -
Fatty Acid Omega Oxidation (C22->W-Ohc22), Endoplasmatic Reticulum (No2) | 9.10747e-06 prot_Q08477 [extracellular] + pmet_FAOXC22OHC22r [endoplasmic reticulum] => H2O [endoplasmic reticulum] + NADP+ [endoplasmic reticulum] + W-Hydroxydocosanoicacid [endoplasmic reticulum] | several | - | CYP4F3 | -
Fatty Acid Beta Oxidation (C24:1->C22:1), Peroxisomal (No1) | 1.87688e-05 prot_P09110 [extracellular] + pmet_FAOXC241C221x [peroxisome] => acetyl-CoA [peroxisome] + H+ [peroxisome] + H2O2 [peroxisome] + NADH [peroxisome] + 13-Docosenoyl Coenzyme A [peroxisome] | several | - | ACAA1 | -
Fatty Acid Beta Oxidation (C24:1->C22:1), Peroxisomal (No2) | 1.52877e-07 prot_Q08426 [extracellular] + pmet_FAOXC241C221x [peroxisome] => acetyl-CoA [peroxisome] + H+ [peroxisome] + H2O2 [peroxisome] + NADH [peroxisome] + 13-Docosenoyl Coenzyme A [peroxisome] | several | - | EHHADH | -
Fatty Acid Beta Oxidation (C24:1->C22:1), Peroxisomal (No3) | 1.41723e-06 prot_P51659 [extracellular] + pmet_FAOXC241C221x [peroxisome] => acetyl-CoA [peroxisome] + H+ [peroxisome] + H2O2 [peroxisome] + NADH [peroxisome] + 13-Docosenoyl Coenzyme A [peroxisome] | several | - | HSD17B4 | -
Fatty Acid Beta Oxidation (C24:1->C22:1), Peroxisomal (No4) | 12.8601 prot_Q15067 [extracellular] + pmet_FAOXC241C221x [peroxisome] => acetyl-CoA [peroxisome] + H+ [peroxisome] + H2O2 [peroxisome] + NADH [peroxisome] + 13-Docosenoyl Coenzyme A [peroxisome] | several | - | ACOX1 | -
Fatty Acid Beta Oxidation (C24->C22), Peroxisomal (No1) | 1.87688e-05 prot_P09110 [extracellular] + pmet_FAOXC24C22x [peroxisome] => acetyl-CoA [peroxisome] + docosanoyl-CoA [peroxisome] + H+ [peroxisome] + H2O2 [peroxisome] + NADH [peroxisome] | several | - | ACAA1 | -
Fatty Acid Beta Oxidation (C24->C22), Peroxisomal (No2) | 1.52877e-07 prot_Q08426 [extracellular] + pmet_FAOXC24C22x [peroxisome] => acetyl-CoA [peroxisome] + docosanoyl-CoA [peroxisome] + H+ [peroxisome] + H2O2 [peroxisome] + NADH [peroxisome] | several | - | EHHADH | -
Fatty Acid Beta Oxidation (C24->C22), Peroxisomal (No3) | 1.41723e-06 prot_P51659 [extracellular] + pmet_FAOXC24C22x [peroxisome] => acetyl-CoA [peroxisome] + docosanoyl-CoA [peroxisome] + H+ [peroxisome] + H2O2 [peroxisome] + NADH [peroxisome] | several | - | HSD17B4 | -
Fatty Acid Beta Oxidation (C24->C22), Peroxisomal (No4) | 12.8601 prot_Q15067 [extracellular] + pmet_FAOXC24C22x [peroxisome] => acetyl-CoA [peroxisome] + docosanoyl-CoA [peroxisome] + H+ [peroxisome] + H2O2 [peroxisome] + NADH [peroxisome] | several | - | ACOX1 | -
Malonylcoa->Malonylcarnitine (No1) | 0.00574384 prot_P50416 [extracellular] + pmet_FAOXC3DC [cytosol] => CoA [cytosol] + Malonyl Carnitine [cytosol] | several | - | CPT1A | -
Malonylcoa->Malonylcarnitine (No2) | 0.00574384 prot_Q8TCG5 [extracellular] + pmet_FAOXC3DC [cytosol] => CoA [cytosol] + Malonyl Carnitine [cytosol] | several | - | CPT1C | -
Malonylcoa->Malonylcarnitine (No3) | 0.00574384 prot_Q92523 [extracellular] + pmet_FAOXC3DC [cytosol] => CoA [cytosol] + Malonyl Carnitine [cytosol] | several | - | CPT1B | -
Fatty Acid Beta Oxidation (C4->C2), Mitochondrial (No1) | 1.33547e-05 prot_P16219 [extracellular] + pmet_FAOXC4C2m [mitochondria] => 2 acetyl-CoA [mitochondria] + FADH2 [mitochondria] + H+ [mitochondria] + NADH [mitochondria] | several | - | ACADS | -
Fatty Acid Beta Oxidation (C4->C2), Mitochondrial (No2) | 4.90167e-08 prot_P30084 [extracellular] + pmet_FAOXC4C2m [mitochondria] => 2 acetyl-CoA [mitochondria] + FADH2 [mitochondria] + H+ [mitochondria] + NADH [mitochondria] | several | - | ECHS1 | -
Fatty Acid Beta Oxidation (C4->C2), Mitochondrial (No3) | 1.52877e-07 prot_Q16836 [extracellular] + pmet_FAOXC4C2m [mitochondria] => 2 acetyl-CoA [mitochondria] + FADH2 [mitochondria] + H+ [mitochondria] + NADH [mitochondria] | several | - | HADH | -
Fatty Acid Beta Oxidation (C4->C2), Mitochondrial (No4) | 1.87688e-05 prot_P42765 [extracellular] + pmet_FAOXC4C2m [mitochondria] => 2 acetyl-CoA [mitochondria] + FADH2 [mitochondria] + H+ [mitochondria] + NADH [mitochondria] | several | - | ACAA2 | -
Succ->C4Dcc (No1) | 0.00574384 prot_P50416 [extracellular] + pmet_FAOXC4C4DCc [cytosol] => CoA [cytosol] + Succinyl Carnitine [cytosol] | several | - | CPT1A | -
Succ->C4Dcc (No2) | 0.00574384 prot_Q8TCG5 [extracellular] + pmet_FAOXC4C4DCc [cytosol] => CoA [cytosol] + Succinyl Carnitine [cytosol] | several | - | CPT1C | -
Succ->C4Dcc (No3) | 0.00574384 prot_Q92523 [extracellular] + pmet_FAOXC4C4DCc [cytosol] => CoA [cytosol] + Succinyl Carnitine [cytosol] | several | - | CPT1B | -
Fatty Acid Beta Oxidation (C5->C3), Mitochondrial (No1) | 6.82501e-06 prot_P16219 [extracellular] + pmet_FAOXC5C3x [mitochondria] => acetyl-CoA [mitochondria] + FADH2 [mitochondria] + H+ [mitochondria] + NADH [mitochondria] + propanoyl-CoA [mitochondria] | several | - | ACADS | -
Fatty Acid Beta Oxidation (C5->C3), Mitochondrial (No2) | 4.90167e-08 prot_P30084 [extracellular] + pmet_FAOXC5C3x [mitochondria] => acetyl-CoA [mitochondria] + FADH2 [mitochondria] + H+ [mitochondria] + NADH [mitochondria] + propanoyl-CoA [mitochondria] | several | - | ECHS1 | -
Fatty Acid Beta Oxidation (C5->C3), Mitochondrial (No3) | 1.52877e-07 prot_Q16836 [extracellular] + pmet_FAOXC5C3x [mitochondria] => acetyl-CoA [mitochondria] + FADH2 [mitochondria] + H+ [mitochondria] + NADH [mitochondria] + propanoyl-CoA [mitochondria] | several | - | HADH | -
Fatty Acid Beta Oxidation (C5->C3), Mitochondrial (No4) | 1.87688e-05 prot_P42765 [extracellular] + pmet_FAOXC5C3x [mitochondria] => acetyl-CoA [mitochondria] + FADH2 [mitochondria] + H+ [mitochondria] + NADH [mitochondria] + propanoyl-CoA [mitochondria] | several | - | ACAA2 | -
Production of Glutaryl Carnitine (No1) | 0.00574384 prot_P50416 [extracellular] + pmet_FAOXC5C5DCc [cytosol] => CoA [cytosol] + Glutaryl Carnitine [cytosol] | several | - | CPT1A | -
Production of Glutaryl Carnitine (No2) | 0.00574384 prot_Q8TCG5 [extracellular] + pmet_FAOXC5C5DCc [cytosol] => CoA [cytosol] + Glutaryl Carnitine [cytosol] | several | - | CPT1C | -
Production of Glutaryl Carnitine (No3) | 0.00574384 prot_Q92523 [extracellular] + pmet_FAOXC5C5DCc [cytosol] => CoA [cytosol] + Glutaryl Carnitine [cytosol] | several | - | CPT1B | -
(3-Hydroxyisovalerylcoa->3-Hydroxyisovalerylcarnitine) (No1) | 0.00574384 prot_P50416 [extracellular] + pmet_FAOXC5OHc [cytosol] => CoA [cytosol] + 3-Hydroxy-Isovaleryl Carnitine [cytosol] | several | - | CPT1A | -
(3-Hydroxyisovalerylcoa->3-Hydroxyisovalerylcarnitine) (No2) | 0.00574384 prot_Q8TCG5 [extracellular] + pmet_FAOXC5OHc [cytosol] => CoA [cytosol] + 3-Hydroxy-Isovaleryl Carnitine [cytosol] | several | - | CPT1C | -
(3-Hydroxyisovalerylcoa->3-Hydroxyisovalerylcarnitine) (No3) | 0.00574384 prot_Q92523 [extracellular] + pmet_FAOXC5OHc [cytosol] => CoA [cytosol] + 3-Hydroxy-Isovaleryl Carnitine [cytosol] | several | - | CPT1B | -
Fatty Acid Beta Oxidation (C6:1->C4:0), Mitochondrial (No1) | 4.90167e-08 prot_P30084 [extracellular] + pmet_FAOXC61C4m [mitochondria] => acetyl-CoA [mitochondria] + butyryl-CoA [mitochondria] + H+ [mitochondria] + NADH [mitochondria] | several | - | ECHS1 | -
Fatty Acid Beta Oxidation (C6:1->C4:0), Mitochondrial (No2) | 1.52877e-07 prot_Q16836 [extracellular] + pmet_FAOXC61C4m [mitochondria] => acetyl-CoA [mitochondria] + butyryl-CoA [mitochondria] + H+ [mitochondria] + NADH [mitochondria] | several | - | HADH | -
Fatty Acid Beta Oxidation (C6:1->C4:0), Mitochondrial (No3) | 1.87688e-05 prot_P42765 [extracellular] + pmet_FAOXC61C4m [mitochondria] => acetyl-CoA [mitochondria] + butyryl-CoA [mitochondria] + H+ [mitochondria] + NADH [mitochondria] | several | - | ACAA2 | -
Fatty Acid Beta Oxidation (C6:1->C4:0), Peroxisomal (No1) | 1.87688e-05 prot_P09110 [extracellular] + pmet_FAOXC61C4x [peroxisome] => acetyl-CoA [peroxisome] + butyryl-CoA [peroxisome] + H+ [peroxisome] + NADH [peroxisome] | several | - | ACAA1 | -
Fatty Acid Beta Oxidation (C6:1->C4:0), Peroxisomal (No2) | 1.52877e-07 prot_Q08426 [extracellular] + pmet_FAOXC61C4x [peroxisome] => acetyl-CoA [peroxisome] + butyryl-CoA [peroxisome] + H+ [peroxisome] + NADH [peroxisome] | several | - | EHHADH | -
Fatty Acid Beta Oxidation (C6:1->C4:0), Peroxisomal (No3) | 1.21832e-05 prot_P51659 [extracellular] + pmet_FAOXC61C4x [peroxisome] => acetyl-CoA [peroxisome] + butyryl-CoA [peroxisome] + H+ [peroxisome] + NADH [peroxisome] | several | - | HSD17B4 | -
Isomerization (C6:1), Peroxisomal (No1) | 1.52877e-07 prot_Q08426 [extracellular] + pmet_FAOXC61x [peroxisome] => (2E)-hexenoyl-CoA [peroxisome] | several | - | EHHADH | -

Subsystem: Transport